A KEGG organism pathway
Organism: Xylella fastidiosa 9a5c (Prokaryotes > Bacteria > other Gammaproteobacteria > Xylella)
The steps and any description are KEGG's general ones. This genome's genes are matched to them by orthology.

Reaction sequence 1
1) ADP => dADP. dADP + Thioredoxin disulfide + H2O <=> Thioredoxin + ADP (R02017, EC 1.17.4.1). Catalysed by ribonucleoside-diphosphate reductase alpha chain: XF_1196; ribonucleoside-diphosphate reductase beta chain: XF_1197.
2) dADP <=> dATP. ATP + dADP <=> ADP + dATP (R01137, EC 2.7.4.6). Catalysed by nucleoside-diphosphate kinase: XF_0458.
3) New starting compound: GDP => dGDP. dGDP + Thioredoxin disulfide + H2O <=> GDP + Thioredoxin (R02019, EC 1.17.4.1). Catalysed by ribonucleoside-diphosphate reductase alpha chain: XF_1196; ribonucleoside-diphosphate reductase beta chain: XF_1197.
4) dGDP <=> dGTP. ATP + dGDP <=> ADP + dGTP (R01857, EC 2.7.4.6). Catalysed by nucleoside-diphosphate kinase: XF_0458.
5) New starting compound: CDP => dCDP. dCDP + Thioredoxin disulfide + H2O <=> Thioredoxin + CDP (R02024, EC 1.17.4.1). Catalysed by ribonucleoside-diphosphate reductase alpha chain: XF_1196; ribonucleoside-diphosphate reductase beta chain: XF_1197.
6) dCDP <=> dCTP. ATP + dCDP <=> ADP + dCTP (R02326, EC 2.7.4.6). Catalysed by nucleoside-diphosphate kinase: XF_0458.
7) New starting compound: UDP <=> dUDP. dUDP + Thioredoxin disulfide + H2O <=> Thioredoxin + UDP (R02018, EC 1.17.4.1). Catalysed by ribonucleoside-diphosphate reductase alpha chain: XF_1196; ribonucleoside-diphosphate reductase beta chain: XF_1197.
8) dUDP <=> dUTP. ATP + dUDP <=> ADP + dUTP (R02331, EC 2.7.4.6). Catalysed by nucleoside-diphosphate kinase: XF_0458.

Reaction sequence 2
1) UDP <=> dUDP. Reaction R02018 (XF_1196, XF_1197), as in step 7 of reaction sequence 1.
2) dUDP <=> dUTP. Reaction R02331 (XF_0458), as in step 8 of reaction sequence 1.
3) dUTP => dUMP. dUTP + H2O <=> dUMP + Diphosphate (R02100, EC 3.6.1.23). Catalysed by dUTP diphosphatase: XF_0150.
4) dUMP => dTMP. dUMP + 5,10-Methylenetetrahydrofolate <=> Dihydrofolate + dTMP (R02101, EC 2.1.1.45). Catalysed by thymidylate synthase: XF_2332.
5) dTMP => dTDP. ATP + dTMP <=> ADP + dTDP (R02094, EC 2.7.4.9). Catalysed by dTMP kinase: XF_0580.
6) dTDP <=> dTTP. ATP + dTDP <=> ADP + dTTP (R02093, EC 2.7.4.6). Catalysed by nucleoside-diphosphate kinase: XF_0458.

Reaction sequence 3
1) IMP => Xanthosine 5'-phosphate. IMP + NAD+ + H2O <=> Xanthosine 5'-phosphate + NADH + H+ (R01130, EC 1.1.1.205). Catalysed by IMP dehydrogenase: XF_2430.
2) Xanthosine 5'-phosphate => GMP. ATP + Xanthosine 5'-phosphate + Ammonia <=> AMP + Diphosphate + GMP (R01230, EC 6.3.5.2). Catalysed by GMP synthase (glutamine-hydrolysing): XF_0560, XF_2429. Alternatively: ATP + Xanthosine 5'-phosphate + L-Glutamine + H2O <=> AMP + Diphosphate + GMP + L-Glutamate (R01231, EC 6.3.5.2). Catalysed by GMP synthase (glutamine-hydrolysing): XF_0560, XF_2429.
3) GMP <=> GDP. ATP + GMP <=> ADP + GDP (R00332, EC 2.7.4.8). Catalysed by guanylate kinase: XF_1503.
4) GDP <=> GTP. ATP + GDP <=> ADP + GTP (R00330, EC 2.7.4.6). Catalysed by nucleoside-diphosphate kinase: XF_0458.

Reaction sequence 4
1) UMP <=> UDP. ATP + UMP <=> ADP + UDP (R00158, EC 2.7.4.22). Catalysed by uridylate kinase: XF_1058.
2) UDP <=> UTP. ATP + UDP <=> ADP + UTP (R00156, EC 2.7.4.6). Catalysed by nucleoside-diphosphate kinase: XF_0458.
3) UTP => CTP. ATP + UTP + Ammonia <=> ADP + Orthophosphate + CTP (R00571, EC 6.3.4.2). Catalysed by CTP synthase: XF_1288. Alternatively: ATP + UTP + L-Glutamine + H2O <=> ADP + Orthophosphate + CTP + L-Glutamate (R00573, EC 6.3.4.2). Catalysed by CTP synthase: XF_1288.
4) CTP <=> CDP. ATP + CDP <=> ADP + CTP (R00570, EC 2.7.4.6). Catalysed by nucleoside-diphosphate kinase: XF_0458.

Reaction sequence 5
1) IMP => N6-(1,2-Dicarboxyethyl)-AMP. GTP + IMP + L-Aspartate <=> GDP + Orthophosphate + N6-(1,2-Dicarboxyethyl)-AMP (R01135, EC 6.3.4.4). Catalysed by adenylosuccinate synthase: XF_0455.
2) N6-(1,2-Dicarboxyethyl)-AMP => AMP. N6-(1,2-Dicarboxyethyl)-AMP <=> Fumarate + AMP (R01083, EC 4.3.2.2). Catalysed by adenylosuccinate lyase: XF_1553.
3) AMP <=> ADP. ATP + AMP <=> 2 ADP (R00127, EC 2.7.4.3). Catalysed by adenylate kinase: XF_0275.
4) ADP <=> ATP. ATP + NDP <=> ADP + Nucleoside triphosphate (R00331, EC 2.7.4.6). Catalysed by nucleoside-diphosphate kinase: XF_0458.

Reaction sequence 6 (genes listed for only part of it)
1) AMP => IMP. Reaction R00181. No gene is listed for this step.
2) IMP => Inosine. IMP + H2O <=> Inosine + Orthophosphate (R01126, EC 3.1.3.5). Catalysed by 5'-nucleotidase: XF_2089; 5'/3'-nucleotidase: XF_0858.
3) From the substrate of step 1: AMP => Adenosine. AMP + H2O <=> Adenosine + Orthophosphate (R00183, EC 3.1.3.5). Catalysed by 5'-nucleotidase: XF_2089; 5'/3'-nucleotidase: XF_0858.
4) Adenosine => Inosine. Adenosine + H2O <=> Inosine + Ammonia (R01560, EC 3.5.4.4). Catalysed by purine-nucleoside/S-methyl-5'-thioadenosine phosphorylase / adenosine deaminase: XF_0940.
5) Inosine <=> Hypoxanthine. Inosine + Orthophosphate <=> Hypoxanthine + alpha-D-Ribose 1-phosphate (R01863, EC 2.4.2.1). Catalysed by purine-nucleoside/S-methyl-5'-thioadenosine phosphorylase / adenosine deaminase: XF_0940.
6) Hypoxanthine => Xanthine. Reaction R01768 or R01769. No gene is listed for this step.
7) Xanthine => Urate. Reaction R02103 or R02107. No gene is listed for this step.

Reaction sequence 7 (genes listed for only part of it)
1) GMP => Guanosine. GMP + H2O <=> Guanosine + Orthophosphate (R01227, EC 3.1.3.5). Catalysed by 5'-nucleotidase: XF_2089; 5'/3'-nucleotidase: XF_0858.
2) Guanosine <=> Guanine. Guanosine + Orthophosphate <=> Guanine + alpha-D-Ribose 1-phosphate (R02147, EC 2.4.2.1). Catalysed by purine-nucleoside/S-methyl-5'-thioadenosine phosphorylase / adenosine deaminase: XF_0940.
3) Guanine => Xanthine. Reaction R01676. No gene is listed for this step.
4) Xanthine => Urate. Reaction R02103 or R02107. No gene is listed for this step.

Further reactions
* AMP => Adenine. AMP + H2O <=> Adenine + D-Ribose 5-phosphate (R00182, EC 3.2.2.4). Catalysed by pyrimidine/purine-5'-nucleotide nucleosidase: XF_0472.
* Hypoxanthine => IMP. IMP + Diphosphate <=> Hypoxanthine + 5-Phospho-alpha-D-ribose 1-diphosphate (R01132, EC 2.4.2.8). Catalysed by hypoxanthine phosphoribosyltransferase: XF_2354.
* dGMP => Deoxyguanosine. dGMP + H2O <=> Deoxyguanosine + Orthophosphate (R01968, EC 3.1.3.5). Catalysed by 5'-nucleotidase: XF_2089; 5'/3'-nucleotidase: XF_0858.
* Guanine => GMP. GMP + Diphosphate <=> Guanine + 5-Phospho-alpha-D-ribose 1-diphosphate (R01229, EC 2.4.2.8). Catalysed by hypoxanthine phosphoribosyltransferase: XF_2354.
* dGMP <=> dGDP. ATP + dGMP <=> ADP + dGDP (R02090, EC 2.7.4.8). Catalysed by guanylate kinase: XF_1503.
* CMP => Cytosine. CMP + H2O <=> Cytosine + D-Ribose 5-phosphate (R00510, EC 3.2.2.10). Catalysed by pyrimidine/purine-5'-nucleotide nucleosidase: XF_0472.
* UMP => Uridine. UMP + H2O <=> Uridine + Orthophosphate (R00963, EC 3.1.3.5). Catalysed by 5'-nucleotidase: XF_2089; 5'/3'-nucleotidase: XF_0858.
* UMP => Uracil. UMP + H2O <=> Uracil + D-Ribose 5-phosphate (R12955, EC 3.2.2.10). Catalysed by pyrimidine/purine-5'-nucleotide nucleosidase: XF_0472.
* CMP => Cytidine. CMP + H2O <=> Cytidine + Orthophosphate (R00511, EC 3.1.3.5). Catalysed by 5'-nucleotidase: XF_2089; 5'/3'-nucleotidase: XF_0858.
* CMP <=> CDP. ATP + CMP <=> ADP + CDP (R00512, EC 2.7.4.25). Catalysed by CMP/dCMP kinase: XF_2439.
* dUMP => dUDP. ATP + dUMP <=> ADP + dUDP (R02098, EC 2.7.4.9). Catalysed by dTMP kinase: XF_0580.
* dUMP => Deoxyuridine. dUMP + H2O <=> Deoxyuridine + Orthophosphate (R02102, EC 3.1.3.5). Catalysed by 5'-nucleotidase: XF_2089; 5'/3'-nucleotidase: XF_0858.
* dCMP => Deoxycytidine. dCMP + H2O <=> Deoxycytidine + Orthophosphate (R01664, EC 3.1.3.5). Catalysed by 5'-nucleotidase: XF_2089; 5'/3'-nucleotidase: XF_0858.
* dCMP <=> dCDP. ATP + dCMP <=> ADP + dCDP (R01665, EC 2.7.4.25). Catalysed by CMP/dCMP kinase: XF_2439.
* dCTP => dUTP. dCTP + H2O <=> dUTP + Ammonia (R02325, EC 3.5.4.13). Catalysed by dCTP deaminase: XF_0762.
* dTMP => Thymidine. dTMP + H2O <=> Thymidine + Orthophosphate (R01569, EC 3.1.3.5). Catalysed by 5'-nucleotidase: XF_2089; 5'/3'-nucleotidase: XF_0858.
* dTMP => Thymine. dTMP + H2O <=> Thymine + 2-Deoxy-D-ribose 1-phosphate (R12956, EC 3.2.2.10). Catalysed by pyrimidine/purine-5'-nucleotide nucleosidase: XF_0472.
* dTTP => dTMP. dTTP + H2O <=> dTMP + Diphosphate (R11323, EC 3.6.1.9, 3.6.1.-). Catalysed by nucleoside triphosphate diphosphatase: XF_0186; nucleoside triphosphate pyrophosphatase: XF_1124.
* Adenosine <=> Adenine. Adenosine + Orthophosphate <=> Adenine + alpha-D-Ribose 1-phosphate (R01561, EC 2.4.2.1). Catalysed by purine-nucleoside/S-methyl-5'-thioadenosine phosphorylase / adenosine deaminase: XF_0940.
* Xanthine => Xanthosine 5'-phosphate. Xanthosine 5'-phosphate + Diphosphate <=> Xanthine + 5-Phospho-alpha-D-ribose 1-diphosphate (R02142, EC 2.4.2.8). Catalysed by hypoxanthine phosphoribosyltransferase: XF_2354.
* Xanthosine 5'-phosphate => Xanthosine. Xanthosine 5'-phosphate + H2O <=> Xanthosine + Orthophosphate (R02719, EC 3.1.3.5). Catalysed by 5'-nucleotidase: XF_2089; 5'/3'-nucleotidase: XF_0858.
* ATP => AMP. ATP + H2O <=> AMP + Diphosphate (R00087, EC 3.6.1.9). Catalysed by nucleoside triphosphate diphosphatase: XF_0186.
* GTP => GMP. GTP + H2O <=> GMP + Diphosphate (R00426, EC 3.6.1.9). Catalysed by nucleoside triphosphate diphosphatase: XF_0186.
* UTP => UMP. UTP + H2O <=> UMP + Diphosphate (R00662, EC 3.6.1.9, 3.6.1.-). Catalysed by nucleoside triphosphate diphosphatase: XF_0186; nucleoside triphosphate pyrophosphatase: XF_1124.
* CTP => CMP. CTP + H2O <=> CMP + Diphosphate (R00515, EC 3.6.1.9, 3.6.1.-). Catalysed by nucleoside triphosphate diphosphatase: XF_0186; nucleoside triphosphate pyrophosphatase: XF_1124.
* XTP => Xanthosine 5'-phosphate. XTP + H2O <=> Xanthosine 5'-phosphate + Diphosphate (R02720, EC 3.6.1.66). Catalysed by XTP/dITP diphosphohydrolase: XF_1506.
* dIDP <=> dITP. ATP + dIDP <=> ADP + dITP (R03530, EC 2.7.4.6). Catalysed by nucleoside-diphosphate kinase: XF_0458.
* dITP => 2'-Deoxyinosine 5'-phosphate. dITP + H2O <=> 2'-Deoxyinosine 5'-phosphate + Diphosphate (R03531, EC 3.6.1.66). Catalysed by XTP/dITP diphosphohydrolase: XF_1506.
* 2'-Deoxyinosine 5'-phosphate => Deoxyinosine. 2'-Deoxyinosine 5'-phosphate + H2O <=> Deoxyinosine + Orthophosphate (R12958, EC 3.1.3.5). Catalysed by 5'-nucleotidase: XF_2089; 5'/3'-nucleotidase: XF_0858.
* IDP <=> ITP. ATP + IDP <=> ADP + ITP (R00722, EC 2.7.4.6). Catalysed by nucleoside-diphosphate kinase: XF_0458.
* dAMP <=> dADP. ATP + dAMP <=> ADP + dADP (R01547, EC 2.7.4.3). Catalysed by adenylate kinase: XF_0275.
* dAMP => Deoxyadenosine. dAMP + H2O <=> Deoxyadenosine + Orthophosphate (R02088, EC 3.1.3.5). Catalysed by 5'-nucleotidase: XF_2089; 5'/3'-nucleotidase: XF_0858.

Name of this pathway: Nucleotide metabolism - Xylella fastidiosa 9a5c
KEGG pathway xfa01232
Class: Pathway map

Modules complete in this genome
* Adenine ribonucleotide biosynthesis, IMP => ADP,ATP (M00049)
* Guanine ribonucleotide biosynthesis, IMP => GDP,GTP (M00050)
* Pyrimidine ribonucleotide biosynthesis, UMP => UDP/UTP,CDP/CTP (M00052)
* Deoxyribonucleotide biosynthesis, ADP/GDP/CDP/UDP => dATP/dGTP/dCTP/dUTP (M00053)
* Pyrimidine deoxyribonucleotide biosynthesis, UDP => dTTP (M00938)
